GDP-mannose biosynthesis in an organism or community that the file does not name
Subsystem of output (mishakula-group/BioEMMA_article), a genome-scale metabolic model of an organism or community that the file does not name. It holds 8 reactions and 5 genes.

1. D-glucose-6-phosphate aldose-ketose-isomerase (rxn00558_c0), EC 5.3.1.9
   D-glucose-6-phosphate <=> D-fructose-6-phosphate  (cytosol)
   Genes: BJKHBEAE_00894 or BJKHBEAE_01707

2. D-mannose-6-phosphate aldose-ketose-isomerase (rxn00559_c0), EC 5.3.1.8
   D-mannose-6-phosphate <=> D-fructose-6-phosphate  (cytosol)
   Genes: BJKHBEAE_00380 or BJKHBEAE_03281

3. beta-D-Glucose 6-phosphate ketol-isomerase (rxn02380_c0), EC 5.3.1.9
   beta-D-Glucose 6-phosphate <=> D-fructose-6-phosphate  (cytosol)
   Genes: BJKHBEAE_00894 or BJKHBEAE_01707

4. D-Mannose 6-phosphate 1,6-phosphomutase (rxn01329_c0), EC 5.4.2.8
   D-mannose-6-phosphate <=> D-Mannose1-phosphate  (cytosol)
   Genes: BJKHBEAE_03280

5. GTP:alpha-D-mannose-1-phosphate guanylyltransferase (rxn00641_c0), EC 2.7.7.13
   GTP + D-Mannose1-phosphate => PPi + GDP-mannose  (cytosol)
   Genes: BJKHBEAE_03281

6. alpha-D-Glucose 6-phosphate ketol-isomerase (rxn01977_c0), EC 5.3.1.9
   D-glucose-6-phosphate <=> beta-D-Glucose 6-phosphate  (cytosol)
   Genes: BJKHBEAE_00894 or BJKHBEAE_01707

7. D-mannose-6-phosphate aldose-ketose-isomerase (rxn15270_c0), EC 5.3.1.8
   D-mannose-6-phosphate <=> 6-O-phosphonato-beta-D-fructofuranose  (cytosol)
   Genes: BJKHBEAE_00380 or BJKHBEAE_03281

8. alpha-D-Glucose 6-phosphate ketol-isomerase (rxn15364_c0), EC 5.3.1.9
   6-O-phosphonato-alpha-D-glucopyranose <=> 6-O-phosphonato-beta-D-fructofuranose  (cytosol)
   Genes: BJKHBEAE_00894 or BJKHBEAE_01707

Genes: BJKHBEAE_00894, BJKHBEAE_01707, BJKHBEAE_00380, BJKHBEAE_03281, BJKHBEAE_03280